A KEGG organism pathway
Organism: Serratia sp. Tan611 (Prokaryotes > Bacteria > Enterobacteria > Serratia)
Genes are placed on KEGG's reference pathway by orthology. The organism may not use every step.
Only part of this genome's gene assignments is listed here.

[Reaction sequence 1 (genes listed for only part of it)]
1. L-Methionine => S-Adenosyl-L-methionine. Orthophosphate + Diphosphate + S-Adenosyl-L-methionine <=> ATP + L-Methionine + H2O (R00177, EC 2.5.1.6). Catalysed by S-adenosylmethionine synthetase: metK (TAN611_3923).
2. S-Adenosyl-L-methionine => S-Adenosylmethioninamine. S-Adenosyl-L-methionine + H+ <=> S-Adenosylmethioninamine + CO2 (R00178, EC 4.1.1.50). Catalysed by S-adenosylmethionine decarboxylase: speD (TAN611_3959).
3. S-Adenosylmethioninamine => 5'-Methylthioadenosine. S-Adenosylmethioninamine + Putrescine <=> 5'-Methylthioadenosine + Spermidine (R01920, EC 2.5.1.16). Catalysed by spermidine synthase: speE (TAN611_3958).
4. 5'-Methylthioadenosine => 5-Methylthio-D-ribose. 5'-Methylthioadenosine + H2O <=> Adenine + 5-Methylthio-D-ribose (R01401, EC 3.2.2.9). Catalysed by adenosylhomocysteine nucleosidase: pfs (TAN611_0805).
5. 5-Methylthio-D-ribose => S-Methyl-5-thio-D-ribose 1-phosphate. ATP + 5-Methylthio-D-ribose <=> ADP + S-Methyl-5-thio-D-ribose 1-phosphate (R04143, EC 2.7.1.100). Catalysed by 5-methylthioribose kinase: mtnK (TAN611_0953).
6. S-Methyl-5-thio-D-ribose 1-phosphate <=> S-Methyl-5-thio-D-ribulose 1-phosphate (R04420, EC 5.3.1.23). Catalysed by methylthioribose-1-phosphate isomerase: mtnA (TAN611_0952).
7. S-Methyl-5-thio-D-ribulose 1-phosphate => 2,3-Diketo-5-methylthiopentyl-1-phosphate. S-Methyl-5-thio-D-ribulose 1-phosphate <=> 2,3-Diketo-5-methylthiopentyl-1-phosphate + H2O (R07392, EC 4.2.1.109). Catalysed by methylthioribulose-1-phosphate dehydratase: mtnB (TAN611_0949).
8. 2,3-Diketo-5-methylthiopentyl-1-phosphate => 2-Hydroxy-3-keto-5-methylthiopentenyl-1-phosphate. Reaction R07393.
9. 2-Hydroxy-3-keto-5-methylthiopentenyl-1-phosphate => 1,2-Dihydroxy-5-(methylthio)pent-1-en-3-one. Reaction R07394.
  Alternative to steps 8-9: 2,3-Diketo-5-methylthiopentyl-1-phosphate => 1,2-Dihydroxy-5-(methylthio)pent-1-en-3-one. 2,3-Diketo-5-methylthiopentyl-1-phosphate + H2O <=> 1,2-Dihydroxy-5-(methylthio)pent-1-en-3-one + Orthophosphate (R07395, EC 3.1.3.77). Catalysed by enolase-phosphatase E1: mtnC (TAN611_0950).
10. 1,2-Dihydroxy-5-(methylthio)pent-1-en-3-one => 4-Methylthio-2-oxobutanoic acid. 1,2-Dihydroxy-5-(methylthio)pent-1-en-3-one + Oxygen <=> 4-Methylthio-2-oxobutanoic acid + Formate (R07364, EC 1.13.11.54). Catalysed by 1,2-dihydroxy-3-keto-5-methylthiopentene dioxygenase: mtnD (TAN611_0951).
11. 4-Methylthio-2-oxobutanoic acid => L-Methionine. 4-Methylthio-2-oxobutanoic acid + L-Glutamate <=> L-Methionine + 2-Oxoglutarate (R07396, EC 2.6.1.57). Catalysed by aromatic-amino-acid transaminase: tyrB (TAN611_3069), tyrB (TAN611_4379).

[Reaction sequence 2 (genes listed for only part of it)]
1. L-Aspartate => 4-Phospho-L-aspartate. ATP + L-Aspartate <=> ADP + 4-Phospho-L-aspartate (R00480, EC 2.7.2.4). Catalysed by aspartate kinase: lysC (TAN611_4408); bifunctional aspartokinase / homoserine dehydrogenase 1: thrA (TAN611_0701).
2. 4-Phospho-L-aspartate => L-Aspartate 4-semialdehyde. L-Aspartate 4-semialdehyde + Orthophosphate + NADP+ <=> 4-Phospho-L-aspartate + NADPH + H+ (R02291, EC 1.2.1.11). Catalysed by aspartate-semialdehyde dehydrogenase: asd (TAN611_4570).
3. L-Aspartate 4-semialdehyde <=> L-Homoserine. L-Homoserine + NAD+ <=> L-Aspartate 4-semialdehyde + NADH + H+ (R01773, EC 1.1.1.3). Catalysed by bifunctional aspartokinase / homoserine dehydrogenase 1: thrA. Alternatively: L-Homoserine + NADP+ <=> L-Aspartate 4-semialdehyde + NADPH + H+ (R01775, EC 1.1.1.3). Catalysed by bifunctional aspartokinase / homoserine dehydrogenase 1: thrA.
4. L-Homoserine <=> O-Succinyl-L-homoserine. Succinyl-CoA + L-Homoserine <=> CoA + O-Succinyl-L-homoserine (R01777, EC 2.3.1.46). Catalysed by homoserine O-succinyltransferase/O-acetyltransferase: metA (TAN611_4421).
5. O-Succinyl-L-homoserine => L-Cystathionine. O-Succinyl-L-homoserine + L-Cysteine <=> L-Cystathionine + Succinate (R03260, EC 2.5.1.48). Catalysed by cystathionine gamma-synthase: metB (TAN611_4657).
6. From the product of step 3: L-Homoserine => O-Phospho-L-homoserine. ATP + L-Homoserine <=> ADP + O-Phospho-L-homoserine (R01771, EC 2.7.1.39). Catalysed by homoserine kinase: thrB (TAN611_0702).
7. O-Phospho-L-homoserine => L-Cystathionine. Reaction R13363.
8. L-Cystathionine => L-Homocysteine. L-Cystathionine + H2O <=> L-Homocysteine + Ammonia + Pyruvate (R01286, EC 4.4.1.13). Catalysed by cysteine-S-conjugate beta-lyase: metC (TAN611_4159).
9. L-Homocysteine => L-Methionine. 5-Methyltetrahydrofolate + L-Homocysteine <=> Tetrahydrofolate + L-Methionine (R00946, EC 2.1.1.13). Catalysed by 5-methyltetrahydrofolate--homocysteine methyltransferase: metH (TAN611_4412).

[Reaction sequence 3]
1. L-Serine <=> O-Acetyl-L-serine. L-Serine + Acetyl-CoA <=> O-Acetyl-L-serine + CoA (R00586, EC 2.3.1.30). Catalysed by serine O-acetyltransferase: cysE (TAN611_4685).
2. O-Acetyl-L-serine + Hydrogen sulfide => L-Cysteine. O-Acetyl-L-serine + Hydrogen sulfide <=> L-Cysteine + Acetate (R00897, EC 2.5.1.47). Catalysed by cysteine synthase: cysK (TAN611_3430).

[Reaction sequence 4]
1. L-Serine + L-Homocysteine => L-Cystathionine. L-Serine + L-Homocysteine <=> L-Cystathionine + H2O (R01290, EC 4.2.1.22). Catalysed by cystathionine beta-synthase: TAN611_1660.
2. L-Cystathionine <=> L-Cysteine. L-Cystathionine + H2O <=> L-Cysteine + Ammonia + 2-Oxobutanoate (R01001, EC 4.4.1.1). Catalysed by cystathionine gamma-lyase: metC (TAN611_1659).

[Further reactions]
  S-Adenosyl-L-homocysteine => S-Ribosyl-L-homocysteine. S-Adenosyl-L-homocysteine + H2O <=> S-Ribosyl-L-homocysteine + Adenine (R00194, EC 3.2.2.9). Catalysed by adenosylhomocysteine nucleosidase: pfs.
  L-Methionine => Methanethiol. L-Methionine + H2O <=> Methanethiol + Ammonia + 2-Oxobutanoate (R00654, EC 4.4.1.11). Catalysed by methionine-gamma-lyase: mdeA (TAN611_0824).
  1,2-Dihydroxy-5-(methylthio)pent-1-en-3-one => 3-(Methylthio)propanoate. 1,2-Dihydroxy-5-(methylthio)pent-1-en-3-one + Oxygen <=> 3-(Methylthio)propanoate + Formate + CO (R07363, EC 1.13.11.53). Catalysed by 1,2-dihydroxy-3-keto-5-methylthiopentene dioxygenase: mtnD.
  L-Homocysteine => L-Methionine. S-Methyl-L-methionine + L-Homocysteine <=> 2 L-Methionine (R11063, EC 2.1.1.10). Catalysed by homocysteine S-methyltransferase: mmuM (TAN611_3451).
  L-Homoserine => O-Acetyl-L-homoserine. Acetyl-CoA + L-Homoserine <=> CoA + O-Acetyl-L-homoserine (R01776, EC 2.3.1.31). Catalysed by homoserine O-succinyltransferase/O-acetyltransferase: metA.
  O-Acetyl-L-homoserine => L-Homocysteine. O-Acetyl-L-homoserine + Thiosulfate + Thioredoxin + H+ <=> L-Homocysteine + Sulfite + Thioredoxin disulfide + Acetate (R02026). Catalysed by cystathionine gamma-synthase: metB.
  O-Acetyl-L-homoserine => L-Cystathionine. O-Acetyl-L-homoserine + L-Cysteine <=> L-Cystathionine + Acetate (R03217, EC 2.5.1.48). Catalysed by cystathionine gamma-synthase: metB.
  O-Succinyl-L-homoserine => 2-Oxobutanoate. O-Succinyl-L-homoserine + H2O <=> 2-Oxobutanoate + Succinate + Ammonia (R00999, EC 2.5.1.48). Catalysed by cystathionine gamma-synthase: metB.
  2-Oxobutanoate <=> (S)-2-Aminobutanoate. (S)-2-Aminobutanoate + 2-Oxoglutarate <=> 2-Oxobutanoate + L-Glutamate (R10991, EC 2.6.1.42). Catalysed by branched-chain amino acid aminotransferase: ilvE (TAN611_4627).
  (S)-2-Aminobutanoate => gamma-L-Glutamyl-L-2-aminobutyrate. ATP + L-Glutamate + (S)-2-Aminobutanoate <=> ADP + Orthophosphate + gamma-L-Glutamyl-L-2-aminobutyrate (R10993, EC 6.3.2.2). Catalysed by glutamate---cysteine ligase: gshA (TAN611_0867).
  O-Succinyl-L-homoserine => L-Homocysteine. O-Succinyl-L-homoserine + Hydrogen sulfide <=> L-Homocysteine + Succinate (R01288, EC 2.5.1.48). Catalysed by cystathionine gamma-synthase: metB.
  L-Cysteine <=> Pyruvate. L-Cysteine + H2O <=> Hydrogen sulfide + Pyruvate + Ammonia (R00782, EC 4.4.1.1, 4.4.1.13). Catalysed by cystathionine gamma-lyase: metC; cysteine-S-conjugate beta-lyase: metC.
  3-Sulfino-L-alanine => 3-Sulfinylpyruvate. 3-Sulfino-L-alanine + 2-Oxoglutarate <=> 3-Sulfinylpyruvate + L-Glutamate (R02619, EC 2.6.1.1). Catalysed by aspartate aminotransferase: aspC (TAN611_1756).
  Mercaptopyruvate => Pyruvate. Mercaptopyruvate + Thioredoxin <=> Hydrogen sulfide + Pyruvate + Thioredoxin disulfide (R03105, EC 2.8.1.2). Catalysed by thiosulfate/3-mercaptopyruvate sulfurtransferase: sseA (TAN611_1399).
  L-Cysteine <=> Mercaptopyruvate. L-Cysteine + 2-Oxoglutarate <=> Mercaptopyruvate + Glutamate (R00896, EC 2.6.1.1). Catalysed by aspartate aminotransferase: aspC.
  L-Cysteate <=> 3-Sulfopyruvate. L-Cysteate + 2-Oxoglutarate <=> 3-Sulfopyruvate + L-Glutamate (R02433, EC 2.6.1.1). Catalysed by aspartate aminotransferase: aspC.
  L-Cysteine <=> D-Cysteine (R00903, EC 5.1.1.10). Catalysed by amino-acid racemase: ygeA (TAN611_3394).
  D-Cysteine => Pyruvate. D-Cysteine + H2O <=> Hydrogen sulfide + Ammonia + Pyruvate (R01874, EC 4.4.1.15). Catalysed by D-cysteine desulfhydrase: yedO (TAN611_2891).
  L-Cystine => Thiocysteine. L-Cystine + H2O <=> Pyruvate + Ammonia + Thiocysteine (R02408, EC 4.4.1.1, 4.4.1.13). Catalysed by cystathionine gamma-lyase: metC; cysteine-S-conjugate beta-lyase: metC.
  O-Phospho-L-serine <=> 3-Phosphonooxypyruvate. O-Phospho-L-serine + 2-Oxoglutarate <=> 3-Phosphonooxypyruvate + L-Glutamate (R04173, EC 2.6.1.52). Catalysed by phosphoserine aminotransferase: serC (TAN611_1731).
  3-Phosphonooxypyruvate <=> 3-Phospho-D-glycerate. 3-Phospho-D-glycerate + NAD+ <=> 3-Phosphonooxypyruvate + NADH + H+ (R01513, EC 1.1.1.95). Catalysed by D-3-phosphoglycerate dehydrogenase / 2-oxoglutarate reductase: serA (TAN611_3891).
  O-Phospho-L-serine => L-Cysteine. O-Phospho-L-serine + Hydrogen sulfide <=> L-Cysteine + Orthophosphate (R07274, EC 2.5.1.47). Catalysed by cysteine synthase: cysK.
  O-Acetyl-L-serine => S-Sulfo-L-cysteine. O-Acetyl-L-serine + Thiosulfate <=> S-Sulfo-L-cysteine + Acetate (R03132, EC 2.5.1.144). Catalysed by S-sulfo-L-cysteine synthase (O-acetyl-L-serine-dependent): cysM (TAN611_3436).
  (2R)-3-Sulfolactate <=> 3-Sulfopyruvate. (2R)-3-Sulfolactate + NAD+ <=> 3-Sulfopyruvate + NADH + H+ (R07136, EC 1.1.1.37). Catalysed by malate dehydrogenase: mdh (TAN611_0442).

Name of this pathway: Cysteine and methionine metabolism - Serratia sp. Tan611
KEGG pathway sert00270
Class: Metabolism > Amino acid metabolism

[Modules complete in this genome]
  Cysteine biosynthesis, serine => cysteine (M00021)
  Methionine salvage pathway (M00034)
  Cysteine biosynthesis, homocysteine + serine => cysteine (M00338)
  Methionine biosynthesis, aspartate => homoserine => methionine (M00017)
